One subsystem of 450.90 (emmamglass/PATHGENN), a genome-scale metabolic model of Legionella longbeachae: 9 reactions and 11 genes.
The model file names no subsystems; reactions are grouped by the subsystem or pathway that their identifiers have in BiGG, VMH, KEGG or MetaCyc, so a group may be only a fragment of its pathway.
The model names genes by KEGG entries, such as llo:LLO_1037. These are probably homologs, not this organism's own genes.

1. 5-Amino-6-(5-Phosphoribitylamino)Uracil:Nadp+ 1'-Oxidoreductase, EC 1.1.1.193
   5-Amino-6--5-phosphoribitylaminouracil + NADP ⇌ NADPH + H+ + 5-Amino-6--5-phosphoribosylaminouracil  (cytosol)
   Genes: llo:LLO_1037

2. 3,4-Dihydroxy-2-butanone 4-phosphate synthase, EC 4.1.99.12
   D-Ribulose5-phosphate → 3-4-dihydroxy-2-butanone4-phosphate + Formate + H+  (cytosol)
   Genes: aba:Acid345_2148 or llo:LLO_1038

3. 5-amino-6-(D-ribitylamino)uracil butanedionetransferase, EC 2.5.1.78
   4--1-D-Ribitylamino-5-aminouracil + 3-4-dihydroxy-2-butanone4-phosphate → 6-7-Dimethyl-8--1-D-ribityllumazine + 2 H2O + Phosphate + H+  (cytosol)
   Genes: llo:LLO_1262 or llo:LLO_1263

4. 6,7-Dimethyl-8-(1-D-ribityl)lumazine:6,7-dimethyl-8-(1-D-ribityl), EC 2.5.1.9
   H+ + 2 6-7-Dimethyl-8--1-D-ribityllumazine → Riboflavin + 4--1-D-Ribitylamino-5-aminouracil  (cytosol)
   Genes: llo:LLO_0215

5. ATP:riboflavin 5'-phosphotransferase, EC 2.7.1.26
   ATP + Riboflavin ⇌ ADP + FMN  (cytosol)
   Genes: llo:LLO_1960 or sbr:SY1_23010

6. ATP:FMN adenylyltransferase, EC 2.7.7.2
   ATP + FMN → PPi + FAD  (cytosol)
   Genes: mig:Metig_0700 or llo:LLO_1960 or sbr:SY1_23010

7. Fmn Hydrolase, EC 3.1.3.-, 3.1.3.102, 3.1.3.2
   H2O + FMN → Phosphate + H+ + Riboflavin  (cytosol)
   Genes: frc:KX01_389

8. GTP 7,8-8,9-dihydrolase (diphosphate-forming), EC 3.5.4.25
   3 H2O + GTP → PPi + Formate + 3 H+ + 2,5-Diamino-6-(5'-phosphoribosylamino)-4-pyrimidineone  (cytosol)
   Genes: aba:Acid345_2148 or arn:CGK93_10245 or llo:LLO_1038

9. 2,5-Diamino-6-hydroxy-4-(5-phosphoribosylamino)-pyrimidine 2-aminohydrolase, EC 3.5.4.26
   2,5-Diamino-6-(5'-phosphoribosylamino)-4-pyrimidineone + H2O + H+ → 5-Amino-6--5-phosphoribosylaminouracil + NH3  (cytosol)
   Genes: llo:LLO_1037

Subsystem: Riboflavin metabolism